One subsystem of agita_genomic (mishakula-group/Dechloromonas_agitata_GSM), a genome-scale metabolic model of an organism or community that the file does not name: 54 reactions and 25 genes.

1. (R)-Methylmalonyl-CoA CoA-carbonylmutase, EC 5.4.99.2
   L-methylmalonyl-CoA-c0 <=> Succinyl-CoA-c0  (cytosol)
   Genes: NZ_KI912532_1_1102916_1105012

2. Methylmalonyl-CoA epimerase, EC 5.1.99.1
   L-methylmalonyl-CoA-c0 <=> D-methylmalonyl-CoA-c0  (cytosol)

3. (S)-3-Hydroxybutanoyl-CoA hydro-lyase, EC 4.2.1.55
   (S)-3-Hydroxybutyryl-CoA-c0 <=> H2O-c0 + Crotonyl-CoA-c0  (cytosol)
   Genes: NZ_KI912532_1_258952_258188 or NZ_KI912532_1_673748_674509

4. (3R)-3-Hydroxybutanoyl-CoA hydro-lyase, EC 4.2.1.55
   (R)-3-Hydroxybutanoyl-CoA <=> H2O-c0 + Crotonyl-CoA-c0  (cytosol)
   Genes: NZ_KI912532_1_258952_258188 or NZ_KI912532_1_673748_674509

5. rxn03874, EC 4.2.1.55
   H2O-c0 + H+-c0 + Crotonyl-CoA-c0 <=> 3-Hydroxybutanoyl-CoA  (cytosol)
   Genes: NZ_KI912532_1_258952_258188 or NZ_KI912532_1_673748_674509

6. carbonate hydro-lyase (carbon-dioxide-forming), EC 4.2.1.1
   H+-c0 + H2CO3-c0 <=> H2O-c0 + CO2-c0  (cytosol)
   Genes: NZ_KI912532_1_15529_14618 and NZ_KI912532_1_21052_19811

7. 3-Hydroxypropionyl-CoA hydro-lyase, EC 4.2.1.17
   3-Hydroxypropanoyl-CoA-c0 <=> H2O-c0 + Acrylyl-CoA-c0  (cytosol)
   Genes: NZ_KI912532_1_2270378_2272243

8. propanoyl-CoA:NADP+ 2-oxidoreductase, EC 1.3.1.84
   NADPH-c0 + Acrylyl-CoA-c0 => NADP-c0 + Propionyl-CoA-c0  (cytosol)
   Genes: NZ_KI912532_1_1034650_1033676 or NZ_KI912532_1_3365485_3364511 or NZ_KI912532_1_489701_488727

9. 3-oxopropanoate:NADP+ oxidoreductase (CoA-malonylating), EC 1.2.1.18
   NADP-c0 + CoA-c0 + 3-Oxopropanoate-c0 <=> H+-c0 + NADPH-c0 + Malonyl-CoA-c0  (cytosol)
   Genes: NZ_KI912532_1_1338042_1336603 or NZ_KI912532_1_1972421_1970919

10. (S)-3-Hydroxyhexadecanoyl-CoA:NAD+ oxidoreductase, EC 1.1.1.35
   NAD-c0 + (S)-3-Hydroxyhexadecanoyl-CoA-c0 <=> H+-c0 + NADH-c0 + 3-Oxopalmitoyl-CoA-c0  (cytosol)
   Genes: NZ_KI912532_1_2270363_2272231

11. myristoyl-CoA:acetylCoA C-myristoyltransferase, EC 2.3.1.16
   Acetyl-CoA-c0 + Myristoyl-CoA-c0 <=> CoA-c0 + 3-Oxopalmitoyl-CoA-c0  (cytosol)
   Genes: NZ_KI912532_1_2268105_2269373

12. Acetyl-CoA:acetyl-CoA C-acetyltransferase, EC 2.3.1.9, 2.3.1.16
   2 Acetyl-CoA-c0 <=> CoA-c0 + Acetoacetyl-CoA-c0  (cytosol)
   Genes: NZ_KI912532_1_2087574_2088746 or NZ_KI912532_1_2268105_2269373 or NZ_KI912532_1_2276265_2277458 or NZ_KI912532_1_265185_263995 or NZ_KI912532_1_784448_785629

13. Succinyl-CoA:acetyl-CoA C-acyltransferase, EC 2.3.1.16
   CoA-c0 + 3-Oxoadipyl-CoA-c0 => Acetyl-CoA-c0 + Succinyl-CoA-c0  (cytosol)
   Genes: NZ_KI912532_1_2268105_2269373

14. acetyl-CoA:propanoyl-CoA 2-C-acetyltransferase, EC 2.3.1.16
   Acetyl-CoA-c0 + Propionyl-CoA-c0 <=> CoA-c0 + 2-Methylacetoacetyl-CoA-c0  (cytosol)
   Genes: NZ_KI912532_1_2268105_2269373

15. butanoyl-CoA:acetyl-CoA C-butanoyltransferase, EC 2.3.1.16
   Acetyl-CoA-c0 + Butyryl-CoA-c0 <=> CoA-c0 + 3-Oxohexanoyl-CoA-c0  (cytosol)
   Genes: NZ_KI912532_1_2268105_2269373

16. (S)-hydroxyhexanoyl-CoA:NAD+ oxidoreductase, EC 1.1.1.35
   NAD-c0 + (S)-Hydroxyhexanoyl-CoA-c0 <=> H+-c0 + NADH-c0 + 3-Oxohexanoyl-CoA-c0  (cytosol)
   Genes: NZ_KI912532_1_2270363_2272231

17. (S)-3-hydroxydodecanoyl-CoA:NAD+ oxidoreductase, EC 1.1.1.35
   NAD-c0 + (S)-3-Hydroxydodecanoyl-CoA-c0 <=> H+-c0 + NADH-c0 + 3-Oxododecanoyl-CoA-c0  (cytosol)
   Genes: NZ_KI912532_1_2270363_2272231

18. Decanoyl-CoA:acetyl-CoA C-acyltransferase, EC 2.3.1.16
   Acetyl-CoA-c0 + Decanoyl-CoA-c0 <=> CoA-c0 + 3-Oxododecanoyl-CoA-c0  (cytosol)
   Genes: NZ_KI912532_1_2268105_2269373

19. Octanoyl-CoA:acetyl-CoA C-acyltransferase, EC 2.3.1.16
   Acetyl-CoA-c0 + Octanoyl-CoA-c0 <=> CoA-c0 + 3-Oxodecanoyl-CoA-c0  (cytosol)
   Genes: NZ_KI912532_1_2268105_2269373

20. (S)-hydroxydecanoyl-CoA:NAD+ oxidoreductase, EC 1.1.1.35
   NAD-c0 + (S)-Hydroxydecanoyl-CoA-c0 <=> H+-c0 + NADH-c0 + 3-Oxodecanoyl-CoA-c0  (cytosol)
   Genes: NZ_KI912532_1_2270363_2272231

21. (S)-hydroxyoctanoyl-CoA:NAD+ oxidoreductase, EC 1.1.1.35
   NAD-c0 + (S)-Hydroxyoctanoyl-CoA-c0 <=> H+-c0 + NADH-c0 + 3-Oxooctanoyl-CoA-c0  (cytosol)
   Genes: NZ_KI912532_1_2270363_2272231

22. Hexanoyl-CoA:acetyl-CoA C-acyltransferase, EC 2.3.1.16
   Acetyl-CoA-c0 + Hexanoyl-CoA <=> CoA-c0 + 3-Oxooctanoyl-CoA-c0  (cytosol)
   Genes: NZ_KI912532_1_2268105_2269373

23. acetyl-CoA C-acyltransferase, putative / 3-ketoacyl-CoA thiolase, putative, EC 2.3.1.16
   CoA-c0 + 3alpha,7alpha-Dihydroxy-5beta-24-oxocholestanoyl-CoA => Propionyl-CoA-c0 + Chenodeoxyglycocholoyl-CoA  (cytosol)
   Genes: NZ_KI912532_1_2268105_2269373

24. Propanoyl-CoA:carbon-dioxide ligase (ADP-forming), EC 6.4.1.3
   ATP-c0 + H2CO3-c0 + Propionyl-CoA-c0 => Phosphate-c0 + H+-c0 + ADP-c0 + D-methylmalonyl-CoA-c0  (cytosol)
   Genes: (NZ_KI912532_1_1106029_1107603 or NZ_KI912532_1_789041_790645) and NZ_KI912532_1_1107628_1109628

25. 3alpha,7alpha,24-trihydroxy-5beta-cholestanoyl-CoA:NAD+ oxidoreductase, EC 1.1.1.35
   NAD-c0 + 3alpha,7alpha,24-Trihydroxy-5beta-cholestanoyl-CoA <=> H+-c0 + NADH-c0 + 3alpha,7alpha-Dihydroxy-5beta-24-oxocholestanoyl-CoA  (cytosol)
   Genes: NZ_KI912532_1_2270363_2272231

26. 3alpha,7alpha,12alpha,24-tetrahydroxy-5beta-cholestanoyl-CoA:NAD+ oxidoreductase, EC 1.1.1.35
   NAD-c0 + 3alpha,7alpha,12alpha,24-Tetrahydroxy-5beta-cholestanoyl-CoA-c0 <=> H+-c0 + NADH-c0 + 3alpha,7alpha,12alpha-Trihydroxy-5beta-24-oxocholestanoyl-CoA  (cytosol)
   Genes: NZ_KI912532_1_2270363_2272231

27. 3alpha,7alpha,12alpha,24-tetrahydroxy-5beta-cholestanoyl-CoA:NAD+ oxidoreductase, EC 1.1.1.35
   NAD-c0 + (24R,25R)-3alpha,7alpha,12alpha,24-Tetrahydroxy-5beta-cholestan-26- oyl-CoA <=> H+-c0 + NADH-c0 + 3alpha,7alpha,12alpha-Trihydroxy-5beta-24-oxocholestanoyl-CoA  (cytosol)
   Genes: NZ_KI912532_1_2270363_2272231

28. rxn03796, EC 2.3.1.16
   CoA-c0 + Benzoyl acetyl-CoA <=> H+-c0 + Acetyl-CoA-c0 + Benzoyl-CoA-c0  (cytosol)
   Genes: NZ_KI912532_1_2268105_2269373

29. Acetyl-CoA carbon-dioxide ligase, EC 2.1.3.15
   Acetyl-CoA-c0 + carboxybiotin => Malonyl-CoA-c0 + BIOT-c0  (cytosol)
   Genes: NZ_KI912532_1_1892578_1893543 and NZ_KI912532_1_95131_94307

30. Acyl-CoA:acetyl-CoA C-acyltransferase, EC 2.3.1.16
   Acetyl-CoA-c0 + Acyl-CoA-c0 <=> CoA-c0 + 3-Oxoacyl-CoA-c0  (cytosol)
   Genes: NZ_KI912532_1_2268105_2269373

31. (3S)-3-Hydroxyacyl-CoA:NAD+ oxidoreductase, EC 1.1.1.35
   NAD-c0 + (S)-3-Hydroxyacyl-CoA-c0 <=> H+-c0 + NADH-c0 + 3-Oxoacyl-CoA-c0  (cytosol)
   Genes: NZ_KI912532_1_2270363_2272231

32. (3S)-3-Hydroxyacyl-CoA:NAD+ oxidoreductase, EC 1.1.1.35
   NAD-c0 + (Hydroxymethylphenyl)succinyl-CoA-c0 <=> H+-c0 + NADH-c0 + Benzoylsuccinyl-CoA  (cytosol)
   Genes: NZ_KI912532_1_2270363_2272231

33. (S)-3-hydroxyacyl-CoA:NAD+ oxidoreductase, EC 1.1.1.35
   H+-c0 + NADH-c0 + 3-Oxoadipyl-CoA-c0 => NAD-c0 + (3S)-3-Hydroxyadipyl-CoA-c0  (cytosol)
   Genes: NZ_KI912532_1_2270363_2272231

34. (S)-3-Hydroxybutanoyl-CoA:NAD+ oxidoreductase, EC 1.1.1.35
   NAD-c0 + (S)-3-Hydroxybutyryl-CoA-c0 => H+-c0 + NADH-c0 + Acetoacetyl-CoA-c0  (cytosol)
   Genes: NZ_KI912532_1_2270363_2272231 Closed in the default model.

35. (S)-3-Hydroxytetradecanoyl-CoA:NAD+ oxidoreductase, EC 1.1.1.35
   H+-c0 + NADH-c0 + 3-Oxotetradecanoyl-CoA-c0 => NAD-c0 + (S)-3-Hydroxytetradecanoyl-CoA-c0  (cytosol)
   Genes: NZ_KI912532_1_2270363_2272231

36. rxn07680, EC 1.1.1.35
   NAD-c0 + 3-Hydroxy-OPC8-CoA <=> H+-c0 + NADH-c0 + 3-Oxo-OPC8-CoA  (cytosol)
   Genes: NZ_KI912532_1_2270363_2272231

37. rxn07681, EC 2.3.1.16
   Acetyl-CoA-c0 + OPC6-CoA <=> CoA-c0 + 3-Oxo-OPC8-CoA  (cytosol)
   Genes: NZ_KI912532_1_2268105_2269373

38. Lauroyl-CoA:acetyl-CoA C-acyltransferase, EC 2.3.1.16
   Acetyl-CoA-c0 + Lauroyl-CoA-c0 <=> CoA-c0 + 3-Oxotetradecanoyl-CoA-c0  (cytosol)
   Genes: NZ_KI912532_1_2268105_2269373

39. rxn07685, EC 2.3.1.16
   Acetyl-CoA-c0 + OPC4-CoA <=> CoA-c0 + 3-Oxo-OPC6-CoA  (cytosol)
   Genes: NZ_KI912532_1_2268105_2269373

40. rxn07689, EC 2.3.1.16
   Acetyl-CoA-c0 + (+)-7-Isojasmonic acid CoA <=> CoA-c0 + 3-Oxo-OPC4-CoA  (cytosol)
   Genes: NZ_KI912532_1_2268105_2269373

41. rxn07727, EC 2.3.1.16
   Acetyl-CoA-c0 + (4Z,7Z,10Z,13Z,16Z,19Z)-Docosahexaenoyl-CoA <=> CoA-c0 + (6Z,9Z,12Z,15Z,18Z,21Z)-3-Oxotetracosahexa-6,9,12,15,18,21-enoyl-CoA  (cytosol)
   Genes: NZ_KI912532_1_2268105_2269373

42. rxn07743, EC 2.3.1.16
   Acetyl-CoA-c0 + (4Z,7Z,10Z,13Z,16Z)-Docosapentaenoyl-CoA <=> CoA-c0 + (6Z,9Z,12Z,15Z,18Z)-3-Oxotetracosapenta-6,9,12,15,18-enoyl-CoA  (cytosol)
   Genes: NZ_KI912532_1_2268105_2269373

43. 7-methyl-3-oxo-6-octenoyl-CoA:acetyl-CoA C-acyltransferase, EC 2.3.1.16
   CoA-c0 + 7-Methyl-3-oxo-6-octenoyl-CoA <=> Acetyl-CoA-c0 + 5-Methylhex-4-enoyl-CoA  (cytosol)
   Genes: NZ_KI912532_1_2268105_2269373

44. Acetyl-CoA:carbon-dioxide ligase (ADP-forming), EC 2.1.3.15
   Acetyl-CoA-c0 + Carboxybiotin-carboxyl-carrier protein-c0 => Malonyl-CoA-c0 + Holo-[carboxylase]-c0  (cytosol)
   Genes: NZ_KI912532_1_1892578_1893543 and NZ_KI912532_1_95131_94307

45. biotin-carboxyl-carrier-protein:carbon-dioxide ligase (ADP-forming), EC 6.3.4.14
   ATP-c0 + H2CO3-c0 + Holo-[carboxylase]-c0 => Phosphate-c0 + H+-c0 + ADP-c0 + Carboxybiotin-carboxyl-carrier protein-c0  (cytosol)
   Genes: NZ_KI912532_1_1107628_1109628 or NZ_KI912532_1_1177021_1178355 or NZ_KI912532_1_791449_793437

46. rxn07684, EC 1.1.1.35
   NAD-c0 + 3-Hydroxy-OPC6-CoA <=> H+-c0 + NADH-c0 + 3-Oxo-OPC6-CoA  (cytosol)
   Genes: NZ_KI912532_1_2270363_2272231

47. rxn07688, EC 1.1.1.35
   NAD-c0 + 3-Hydroxy-OPC4-CoA <=> H+-c0 + NADH-c0 + 3-Oxo-OPC4-CoA  (cytosol)
   Genes: NZ_KI912532_1_2270363_2272231

48. 3-hydroxy-5-methylhex-4-enoyl-CoA:NAD+ oxidoreductase, EC 1.1.1.35
   NAD-c0 + 3-Hydroxy-5-methylhex-4-enoyl-CoA <=> H+-c0 + NADH-c0 + 5-Methyl-3-oxo-4-hexenoyl-CoA  (cytosol)
   Genes: NZ_KI912532_1_2270363_2272231

49. 3-methylcrotonyl-CoA:acetyl-CoA C-acyltransferase, EC 2.3.1.16
   CoA-c0 + 5-Methyl-3-oxo-4-hexenoyl-CoA <=> H+-c0 + Acetyl-CoA-c0 + Dimethylacryloyl-CoA-c0  (cytosol)
   Genes: NZ_KI912532_1_2268105_2269373

50. butanoyl-CoA:carbon-dioxide ligase (ADP-forming), EC 6.4.1.3
   4 H+-c0 + ATP-c0 + H2CO3-c0 + Butyryl-CoA-c0 => Phosphate-c0 + ADP-c0 + Ethylmalonyl-CoA  (cytosol)
   Genes: (NZ_KI912532_1_1106029_1107603 or NZ_KI912532_1_789041_790645) and NZ_KI912532_1_1107628_1109628

51. 3-Hydroxy-2-methylpropanoate:NAD+ oxidoreductase, EC 1.1.1.35
   NAD-c0 + (2R)-3-hydroxy-2-methylpropanoate <=> H+-c0 + NADH-c0 + (S)-Methylmalonate semialdehyde-c0  (cytosol)
   Genes: NZ_KI912532_1_2270363_2272231

52. 3-ketoacyl-CoA thiolase, EC 2.3.1.16
   CoA-c0 + 3-Oxostearoyl-CoA-c0 => H+-c0 + Acetyl-CoA-c0 + Palmitoyl-CoA-c0  (cytosol)
   Genes: NZ_KI912532_1_2268105_2269373

53. 4-hydroxybutyrate:CoA ligase (AMP-forming), EC 6.2.1.40
   ATP-c0 + CoA-c0 + 4-Hydroxybutanoate-c0 => PPi-c0 + H+-c0 + AMP-c0 + 4-Hydroxybutyryl-CoA-c0  (cytosol)
   Genes: NZ_KI912532_1_615450_613840

54. 3-hydroxyacyl-CoA dehydrogenase (3-oxooctadecanoyl-CoA), EC 1.1.1.35
   NAD-c0 + (S)-3-Hydroxyoctadecanoyl-CoA-c0 => H+-c0 + NADH-c0 + 3-Oxostearoyl-CoA-c0  (cytosol)
   Genes: NZ_KI912532_1_2270363_2272231

Genes: NZ_KI912532_1_15529_14618, NZ_KI912532_1_21052_19811, NZ_KI912532_1_2087574_2088746, NZ_KI912532_1_2268105_2269373, NZ_KI912532_1_2276265_2277458, NZ_KI912532_1_265185_263995, NZ_KI912532_1_784448_785629, NZ_KI912532_1_1338042_1336603, NZ_KI912532_1_1972421_1970919, NZ_KI912532_1_1102916_1105012, NZ_KI912532_1_1034650_1033676, NZ_KI912532_1_3365485_3364511, NZ_KI912532_1_489701_488727, NZ_KI912532_1_1106029_1107603, NZ_KI912532_1_789041_790645, NZ_KI912532_1_1107628_1109628, NZ_KI912532_1_2270363_2272231, NZ_KI912532_1_258952_258188, NZ_KI912532_1_673748_674509, NZ_KI912532_1_2270378_2272243, NZ_KI912532_1_1892578_1893543, NZ_KI912532_1_95131_94307, NZ_KI912532_1_1177021_1178355, NZ_KI912532_1_791449_793437, NZ_KI912532_1_615450_613840

Subsystem: 3-hydroxypropanoate/4-hydroxybutanate cycle